Cardiolipin Biosynthesis CL(i-13:0/i-17:0/i-12:0/a-13:0) (SMP0058615, PW059540)

Organism: Homo sapiens
Category: Disease

Summary
Cardiolipin (CL) is an important component of the inner mitochondrial membrane where it constitutes about 20% of the total lipid composition. It is essential for the optimal function of numerous enzymes that are involved in mitochondrial energy metabolism. (Wikipedia) Cardiolipin biosynthesis occurs mainly in the mitochondria, but there also exists an alternative synthesis route for CDP-diacylglycerol that takes place in the endoplasmic reticulum. This second route may supplement this pathway. All membrane-localized enzymes are coloured dark green in the image. First, dihydroxyacetone phosphate (or glycerone phosphate) from glycolysis is used by the cytosolic enzyme glycerol-3-phosphate dehydrogenase [NAD(+)] to synthesize sn-glycerol 3-phosphate. Second, the mitochondrial outer membrane enzyme glycerol-3-phosphate acyltransferase esterifies an acyl-group to the sn-1 position of sn-glycerol 3-phosphate to form 1-acyl-sn-glycerol 3-phosphate (lysophosphatidic acid or LPA). Third, the enzyme 1-acyl-sn-glycerol-3-phosphate acyltransferase converts LPA into phosphatidic acid (PA or 1,2-diacyl-sn-glycerol 3-phosphate) by esterifying an acyl-group to the sn-2 position of the glycerol backbone. PA is then transferred to the inner mitochondrial membrane to continue cardiolipin synthesis. Fourth, magnesium-dependent phosphatidate cytidylyltransferase catalyzes the conversion of PA into CDP-diacylglycerol. Fifth, CDP-diacylglycerol--glycerol-3-phosphate 3-phosphatidyltransferase synthesizes phosphatidylglycerophosphate (PGP). Sixth, phosphatidylglycerophosphatase and protein-tyrosine phosphatase dephosphorylates PGP to form phosphatidylglycerol (PG). Last, cardiolipin synthase catalyzes the synthesis of cardiolipin by transferring a phosphatidyl group from a second CDP-diacylglycerol to PG. It requires a divalent metal cation cofactor. Newly synthesized cardiolipins undergo remodeling, a process carried out by the enzyme tafazzin. A mutated tafazzin gene disrupts this post-synthetic remodeling and causes Barth syndrome (BTHS), an X-linked human disease (PMID: 16973164). BTHS patients seem to lack acyl specificity and consequently, many potential cardiolipin species can exist (PMID: 16226238).

Proteins
Phosphatidate cytidylyltransferase 2 (CDS2, O95674); Cardiolipin synthase (CRLS1, Q9UJA2); CDP-diacylglycerol--glycerol-3-phosphate 3-phosphatidyltransferase, mitochondrial (PGS1, Q32NB8); Glycerol-3-phosphate acyltransferase 1, mitochondrial (GPAM, Q9HCL2); Glycerol-3-phosphate dehydrogenase [NAD(+)], cytoplasmic (GPD1, P21695); Phosphatidylglycerophosphatase and protein-tyrosine phosphatase 1 (PTPMT1, Q8WUK0); 1-acyl-sn-glycerol-3-phosphate acyltransferase epsilon (AGPAT5, Q9NUQ2)

Metabolites
CDP-DG(i-12:0/a-13:0); CDP-DG(i-13:0/i-17:0); CL(i-13:0/i-17:0/i-12:0/a-13:0); Coenzyme A; Cytidine monophosphate; Cytidine triphosphate; Dihydroxyacetone phosphate; Glycerol 3-phosphate; Hydrogen Ion; Isoheptadecanoyl-CoA; Isotridecanoyl-CoA; LPA(i-13:0/0:0); NAD; NADH; PA(i-13:0/i-17:0); PG(i-13:0/i-17:0); PGP(i-13:0/i-17:0); Phosphate; Pyrophosphate; Water

Reactions
1. NADH + Dihydroxyacetone phosphate + Hydrogen Ion => NAD + Glycerol 3-phosphate; enzyme: Glycerol-3-phosphate dehydrogenase [NAD(+)], cytoplasmic (GPD1)
2. Isotridecanoyl-CoA + Glycerol 3-phosphate => Coenzyme A + LPA(i-13:0/0:0); enzyme: Glycerol-3-phosphate acyltransferase 1, mitochondrial (GPAM)
3. LPA(i-13:0/0:0) + Isoheptadecanoyl-CoA => Coenzyme A + PA(i-13:0/i-17:0); enzyme: 1-acyl-sn-glycerol-3-phosphate acyltransferase epsilon (AGPAT5)
4. Cytidine triphosphate + PA(i-13:0/i-17:0) => CDP-DG(i-13:0/i-17:0) + Pyrophosphate; enzyme: Phosphatidate cytidylyltransferase 2 (CDS2); EC 2.7.7.41
5. CDP-DG(i-13:0/i-17:0) + Glycerol 3-phosphate => Cytidine monophosphate + PGP(i-13:0/i-17:0); enzyme: CDP-diacylglycerol--glycerol-3-phosphate 3-phosphatidyltransferase, mitochondrial (PGS1); EC 2.7.8.5
6. Water + PGP(i-13:0/i-17:0) => PG(i-13:0/i-17:0) + Phosphate; enzyme: Phosphatidylglycerophosphatase and protein-tyrosine phosphatase 1 (PTPMT1)
7. PG(i-13:0/i-17:0) + CDP-DG(i-12:0/a-13:0) => Cytidine monophosphate + CL(i-13:0/i-17:0/i-12:0/a-13:0); enzyme: Cardiolipin synthase (CRLS1)

Linked pathways
Glycolysis via Dihydroxyacetone phosphate

References
PMID 16678169, PMID 21173190, PMID 22409430, PMID 18238778, PMID 16460752, PMID 24549054, PMID 7772607, PMID 14702039, PMID 17974005